SRR9274800.asm1 (Gibbons-Lab/2021_microbiome_course_data): Amino Acid Metabolism
Organism: an organism or community that the file does not name
41 reactions and 24 genes.
The model file names no subsystems; reactions are grouped by the subsystem or pathway that their identifiers have in BiGG, VMH, KEGG or MetaCyc, so a group may be only a fragment of its pathway.

reaction | equation | compartment | EC | gene rule | PMID
2-Acetolactate methylmutase | (S)-2-Acetolactate -> 2-Oxo-3-hydroxyisovalerate | cytosol | - | k141_82_58 | -
(R)-2,3-Dihydroxy-3-methylbutanoate:NADP+ oxidoreductase | (R)-2,3-Dihydroxy-3-methylbutanoate + NADP+ <-> 2-Oxo-3-hydroxyisovalerate + H+ + NADPH | cytosol | - | k141_82_58 | -
2 methylbutanal dehydrogenase acid forming | 2 methylbutyraldehyde + H2O + NAD+ <-> 2 methyl butanoic acid + 2 H+ + NADH | cytosol | - | - | -
Acetolactate synthase | (S)-2-Acetolactate + Thiamine diphosphate <-> Hydroxy ethyl Thiamin diphosphate + Pyruvate | cytosol | 2.2.1.6 | k141_41_157 | -
O3-Acetyl-L-serine acetate-lyase (adding hydrogen sulfide) | O-Acetyl-L-serine + Reduced thioredoxin + Thiosulfate -> Acetate + L-Cysteine + Sulfite + Oxidized thioredoxin + H+ | cytosol | - | k141_63_19 | -
Aspartate transaminase | 2-Oxoglutarate + L-Cysteine -> L-Glutamate + Mercaptopyruvate | cytosol | - | k141_11_5 | -
Aminopeptidase | Ala L glu L + H2O <-> L-Alanine + L-Glutamate | cytosol | - | k141_34_98 | -
L-alanine dehydrogenase | L-Alanine + H2O + NAD+ -> H+ + NADH + Ammonium + Pyruvate | cytosol | 1.4.1.1 | k141_46_10 | -
Aminopeptidase | Ala L asp L + H2O <-> L-Alanine + L-Aspartate | cytosol | - | k141_34_98 | -
Aminopeptidase | H2O + H+ + Met L ala L C8H16N2O3S <-> L-Alanine + L-Methionine | cytosol | - | k141_34_98 | -
Aminopeptidase | Gly asp L + H2O <-> L-Aspartate + Glycine | cytosol | - | k141_34_98 | -
Argininosuccinate synthase, reversible | L-Aspartate + ATP + L-Citrulline -> AMP + N(omega)-(L-Arginino)succinate + Diphosphate + H+ | cytosol | - | k141_63_114 | -
Aminopeptidase | Gly asn L + H2O <-> L-Asparagine + Glycine | cytosol | - | k141_34_98 | -
Aminopeptidase | Gly glu L + H2O <-> L-Glutamate + Glycine | cytosol | - | k141_34_98 | -
Ornithine transacetylase | N2-Acetyl-L-ornithine + L-Glutamate <-> N-Acetyl-L-glutamate + Ornithine | cytosol | 2.3.1.35 | k141_63_109 | -
Ornithine carbamoyltransferase | Carbamoyl phosphate + Ornithine <-> L-Citrulline + H+ + Phosphate | cytosol | - | k141_63_112 | -
Aminopeptidase | Gly pro L C7H12N2O3 + H2O -> Glycine + H+ + L-Proline | cytosol | - | k141_34_98 | -
Aminopeptidase | H2O + Proline-histidine-glutamine tripeptide -> L-Glutamate + L-Histidine + L-Proline | cytosol | - | k141_34_98 | -
Aminopeptidase | H2O + Serine-glutamine-glycine tripeptide -> L-Glutamate + Glycine + L-Serine | cytosol | - | k141_34_98 | -
Carbamoyl-phosphate synthase (glutamine-hydrolysing) | 2 ATP + L-Glutamine + H2O + Bicarbonate -> 2 ADP + Carbamoyl phosphate + L-Glutamate + 2 H+ + Phosphate | cytosol | - | k141_44_25 and k141_44_26 | -
Chorismate synthase | 5-O-(1-Carboxyvinyl)-3-phosphoshikimate -> Chorismate + Phosphate | cytosol | - | k141_47_95 | -
Cystathionine gamma-lyase | O-Acetyl-L-serine + L-Homocysteine -> Acetate + L-Cystathionine + H+ | cytosol | - | k141_63_20 | -
3-dehydroquinate synthase | 2-Dehydro-3-deoxy-D-arabino-heptonate 7-phosphate -> 3-Dehydroquinate + Phosphate | cytosol | - | k141_47_96 | -
Homoserine kinase | ATP + L-Homoserine -> ADP + O-Phospho-L-homoserine + H+ | cytosol | - | k141_11_18 | -
3-isopropylmalate dehydrogenase | 3-Carboxy-2-hydroxy-4-methylpentanoate + NAD+ -> (2S)-2-isopropyl-3-oxosuccinate + H+ + NADH | cytosol | - | k141_19_11 | -
(2S)-2-isopropyl-3-oxosuccinate decarboxylation (spontaneous) | (2S)-2-isopropyl-3-oxosuccinate + H+ -> 4-Methyl-2-oxopentanoate + CO2 | cytosol | - | - | -
L-Histidinol NAD oxidoreductase | L-Histidinol + NAD+ -> H+ + L-Histidinal + NADH | cytosol | - | k141_13_4 | -
L-Histidinal NAD oxidoreductase | H2O + L-Histidinal + NAD+ -> 2 H+ + L-Histidine + NADH | cytosol | - | k141_13_4 | -
5-methyltetrahydropteroyltriglutamate methyltransferase | S-Adenosyl-L-homocysteine + H+ + 5 Methyltetrahydropteroyltri L glutamate C25H36N8O12 <-> S-Adenosyl-L-methionine + Tetrahydropteroyltri L glutamate C24H34N8O12 | cytosol | - | k141_39_18 | -
Pyridoxal-5-phosphate synthase | Glyceraldehyde 3-phosphate + L-Glutamine + Alpha-D-Ribose 5-phosphate -> L-Glutamate + 3 H2O + H+ + Phosphate + Pyridoxal 5'-phosphate | cytosol | - | k141_63_31 and k141_63_32 | -
Pyridoxal-5-phosphate synthase | Glyceraldehyde 3-phosphate + L-Glutamine + D-Ribulose 5-phosphate -> L-Glutamate + 3 H2O + H+ + Phosphate + Pyridoxal 5'-phosphate | cytosol | - | k141_63_31 | -
Phosphoribosyl-ATP pyrophosphatase | H2O + 1-(5-Phosphoribosyl)-ATP -> Diphosphate + 1-(5-Phosphoribosyl)-AMP + H+ | cytosol | - | k141_40_35 | -
2 oxobutanoyl coa phosphotransacetylation | 2-Methylbutanoyl-CoA + Phosphate -> 2 methylbutanoyl p + CoA | cytosol | - | k141_86_7 | -
2 methylbutanoyl p acyl kinase | 2 methylbutanoyl p + ADP -> 2 methyl butanoic acid + ATP | cytosol | - | k141_86_6 | -
Isovaleryl coa phosphotransacetylation | Isovaleryl-CoA + Phosphate -> CoA + Isovaleryl phosphate | cytosol | - | k141_86_7 | -
Isovaleryl p acyl kinase | ADP + Isovaleryl phosphate -> 3 methylbutanoic acid + ATP | cytosol | - | k141_86_6 | -
Isobutyryl phosphotransacetylase | Isobutyryl-CoA + Phosphate -> CoA + Isobutyryl phosphate | cytosol | - | k141_86_7 | -
Isobutyryl p acyl kinase | ADP + Isobutyryl phosphate -> 2 methylpropanoic acid + ATP | cytosol | - | k141_86_6 | -
2 methylpropanoic acid transport H symport | 2 methylpropanoic acid [cytosol] + H+ [cytosol] <-> 2 methylpropanoic acid [extracellular space] + H+ [extracellular space] | several | - | - | -
Phospho-threonine phosphatase | H2O + L-Threonine O-3-phosphate <-> Phosphate + L-Threonine | cytosol | - | k141_58_73 | -
Phenylpyruvate oxidation chemical | O2 + Phenylpyruvate -> Benzaldehyde + H+ + Oxalate | cytosol | - | - | -